PWY-6151-GS in an organism or community that the file does not name
Subsystem of GCF_000203855.3_ASM20385v3_genomic (zimmmermann-kogadeeva-group/GEMsembler), a genome-scale metabolic model of an organism or community that the file does not name. It holds 10 reactions and 4 genes.

1. S-Adenosyl-L-homocysteine homocysteinylribohydrolase, EC 3.2.2.9
   H2O + S-Adenosyl-homocysteine ⇌ Adenine + S-Ribosylhomocysteine  (cytosol)
   Genes: NC_004567.2_1971373_1970741

2. Methylthioadenosine methylthioribohydrolase, EC 3.2.2.9, 3.2.2.16
   H2O + 5-Methylthioadenosine ⇌ Adenine + 5-Methylthio-D-ribose  (cytosol)
   Genes: NC_004567.2_1971373_1970741

3. 5'-deoxyadenosine nuclosidase, EC 3.2.2.9
   H2O + 5'-Deoxyadenosine ⇌ Adenine + 5'-deoxyribose  (cytosol)
   Genes: NC_004567.2_1971373_1970741

4. 5'-deoxyadenosine nuclosidase, EC 3.2.2.9
   H2O + 5'-Deoxyadenosine ⇌ Adenine + 5-Deoxy-D-ribose  (cytosol)
   Genes: NC_004567.2_1971373_1970741

5. S-(5-deoxy-D-ribos-5-yl)-L-homocysteine homocysteine-lyase, EC 4.4.1.21, 3.13.1.2
   H2O + S-Ribosylhomocysteine ⇌ Homocysteine + D-Ribose  (cytosol)
   Genes: NC_004567.2_710127_710597

6. 5-Methyltetrahydropteroyltri-L-glutamate:L-homocysteine S-methyltransferase, EC 2.1.1.14
   Homocysteine + 5-Methyltetrahydropteroyltri-L-glutamate → L-Methionine + Tetrahydropteroyltri-L-glutamate  (cytosol)
   Genes: NC_004567.2_1260049_1257788

7. ATP:L-methionine S-adenosyltransferase, EC 2.5.1.6, 2.4.2.13
   H2O + ATP + L-Methionine → PPi + Phosphate + H+ + S-Adenosyl-L-methionine  (cytosol)
   Genes: NC_004567.2_1189931_1191112

8. 5-methyltetrahydropteroyltri-L-glutamate:L-selenohomocysteine Se-methyltransferase, EC 2.1.1.14
   5-Methyltetrahydropteroyltri-L-glutamate + Selenohomocysteine ⇌ Tetrahydropteroyltri-L-glutamate + Selenomethionine  (cytosol)
   Genes: NC_004567.2_1260049_1257788

9. ATP:L-selenomethione S-adenosyltransferase, EC 2.5.1.6, 2.4.2.13
   H2O + ATP + Selenomethionine → PPi + Phosphate + H+ + Se-Adenosylselenomethionine  (cytosol)
   Genes: NC_004567.2_1189931_1191112

10. S-ribosylhomocysteine lyase, EC 4.4.1.21, 3.13.1.2
   S-Ribosylhomocysteine ⇌ Homocysteine + 4-5-dihydroxy-2-3-pentanedione  (cytosol)
   Genes: NC_004567.2_710127_710597